One subsystem of Gut microbiome atlas model msp_0475, a genome-scale metabolic model of Prevotella sp. CAG:891 (metagenomic species pangenome msp_0475): 18 reactions.
The model file names no subsystems; reactions are grouped by the subsystem or pathway that their identifiers have in BiGG, VMH, KEGG or MetaCyc, so a group may be only a fragment of its pathway.

- ATP + H+ + L-Tyrosine + tRNA(Tyr) -> PPi + AMP + L-Tyrosyl-tRNA(Tyr) in the cytosol. L-Tyrosine:tRNA(Tyr) ligase (AMP-forming) (EC 6.1.1.1), no gene assigned.
- ATP + L-Alanine + H+ + tRNA(Ala) -> PPi + AMP + L-Alanyl-tRNA in the cytosol. L-Alanine:tRNA(Ala) ligase (AMP-forming) (EC 6.1.1.7), no gene assigned.
- ATP + L-Arginine + H+ + tRNA(Arg) -> PPi + AMP + L-Arginyl-tRNA in the cytosol. L-Arginine:tRNA(Arg) ligase (AMP-forming) (EC 6.1.1.19), no gene assigned.
- ATP + H+ + L-Asparagine + tRNA(Asn) -> PPi + AMP + Asn-tRNA(Asn) in the cytosol. L-Asparagine:tRNA(Asn) ligase (AMP-forming) (EC 6.1.1.22), no gene assigned.
- ATP + H+ + L-Cysteine + tRNA(Cys) -> PPi + AMP + L-Cysteinyl-tRNA(Cys) in the cytosol. L-Cysteine:tRNA(Cys) ligase (AMP-forming) (EC 6.1.1.16), no gene assigned.
- ATP + L-Glutamine + H+ + tRNA(Gln) -> PPi + AMP + Gln-tRNA(Gln) in the cytosol. L-Glutamine:tRNA(Gln) ligase (AMP-forming) (EC 6.1.1.18), no gene assigned.
- ATP + Glycine + H+ + tRNA(Gly) -> PPi + AMP + Glycyl-tRNA(Gly) in the cytosol. Glycine:tRNA(Gly) ligase (AMP-forming) (EC 6.1.1.14), no gene assigned.
- ATP + H+ + L-Histidine + tRNA(His) -> PPi + AMP + L-Histidyl-tRNA(His) in the cytosol. L-Histidine:tRNA(His) ligase (AMP-forming) (EC 6.1.1.21), no gene assigned.
- ATP + H+ + L-Isoleucine + tRNA(Ile) -> PPi + AMP + L-Isoleucyl-tRNA(Ile) in the cytosol. L-Isoleucine:tRNA(Ile) ligase (AMP-forming) (EC 6.1.1.5), no gene assigned.
- ATP + H+ + L-Leucine + tRNA(Leu) -> PPi + AMP + L-Leucyl-tRNA in the cytosol. L-Leucine:tRNA(Leu) ligase (AMP-forming) (EC 6.1.1.4), no gene assigned.
- ATP + L-Methionine + H+ + tRNA(Met) -> PPi + AMP + L-Methionyl-tRNA in the cytosol. L-Methionine:tRNAMet ligase (AMP-forming) (EC 6.1.1.10), no gene assigned.
- ATP + L-Phenylalanine + H+ + tRNA(Phe) -> PPi + AMP + L-Phenylalanyl-tRNA(Phe) in the cytosol. L-Phenylalanine:tRNA(Ala) ligase (AMP-forming) (EC 6.1.1.20), no gene assigned.
- ATP + H+ + L-Proline + tRNA(Pro) -> PPi + AMP + L-Prolyl-tRNA(Pro) in the cytosol. L-Proline:tRNA(Pro) ligase (AMP-forming) (EC 6.1.1.15), no gene assigned.
- ATP + L-Serine + tRNA(Ser) -> PPi + AMP + L-Seryl-tRNA(Ser) in the cytosol. L-Serine:tRNA(Ser) ligase (AMP-forming) (EC 6.1.1.11), no gene assigned.
- ATP + L-Threonine + tRNA(Thr) -> PPi + AMP + L-Threonyl-tRNA(Thr) in the cytosol. L-Threonine:tRNA(Thr) ligase (AMP-forming) (EC 6.1.1.3), no gene assigned.
- ATP + L-Tryptophan + H+ + tRNA(Trp) -> PPi + AMP + L-Tryptophanyl-tRNA(Trp) in the cytosol. L-Tryptophan -tRNA(Trp) ligase (AMP-forming) (EC 6.1.1.2), no gene assigned.
- ATP + H+ + L-Valine + tRNA(Val) -> PPi + AMP + L-Valyl-tRNA(Val) in the cytosol. L-Valine:tRNAVal ligase (AMP-forming) (EC 6.1.1.9), no gene assigned.
- ATP + L-Aspartate + H+ + tRNA(Asp) -> PPi + AMP + L-Aspartyl-tRNA(Asp) in the cytosol. L-Aspartate:tRNA(Asp) ligase (AMP-forming) (EC 6.1.1.12, 6.1.1.23), no gene assigned.

Subsystem: Aminoacyl-tRNA biosynthesis